Secondary Metabolites: Valine and L-Leucine Biosynthesis from Pyruvate (SMP0466609)

Organism: Bacteroides sp. 4_1_36
Category: Metabolite Pathway / Metabolic
Propagated by homology from SMP0000994

Description
The biosynthesis of Valine and L-leucine from pyruvic acid starts with pyruvic acid interacting with a hydrogen ion through a acetolactate synthase / acetohydroxybutanoate synthase resulting in a release of a carbon dioxide, a (S)-2-acetolactate. The latter compound then interacts with a hydrogen ion through a NADPH-driven acetohydroxy acid isomeroreductase resulting in the release of a NADP, a (R) 2,3-dihydroxy-3-methylvalerate. The latter compound is then dehydrated by a dihydroxy acid dehydratase resulting in the release of a water molecule an 3-methyl-2-oxovaleric acid. The 3-methyl-2-oxovaleric acid can produce an L-valine by interacting with a L-glutamic acid through a Valine Transaminase resulting in the release of a Oxoglutaric acid and a L-valine. The 3-methyl-2-oxovaleric acid then interacts with an acetyl-CoA and a water molecule through a 2-isopropylmalate synthase resulting in the release of a hydrogen ion, a Coenzyme A and a 2-Isopropylmalic acid. The isopropylimalic acid is then hydrated by interacting with a isopropylmalate isomerase resulting in a 3-isopropylmalate. This compound then interacts with an NAD driven 3-isopropylmalate dehydrogenase resulting in a NADH, a hydrogen ion and a 2-isopropyl-3-oxosuccinate. The latter compound then interacts with hydrogen ion spontaneously resulting in a carbon dioxide and a ketoleucine. The ketoleucine then interacts with a L-glutamic acid through a branched-chain amino-acid aminotransferase resulting in the oxoglutaric acid and L-leucine.